AGORA 1.03 Lactobacillus plantarum JDM1: Fatty acid synthesis
Organism: Lactobacillus plantarum JDM1
106 reactions and 8 genes.

1. 2-methylpropionyl-ACPmalonyl-[acyl-carrier-protein] C-acyltransferase (decarboxylating)
   2-methylpropionyl-ACP,isobutyryl-ACP + proton + Malonyl-[acyl-carrier protein] -> 4-methyl-3-oxo-pentanoyl-ACP + acyl carrier protein + carbon dioxide  (cytosol)
   Genes: (644042.15.peg.1439 or 644042.15.peg.536) and 644042.15.peg.1443

2. 4-methyl-3-oxo-pentanoyl-ACPNADP+ oxidoreductase
   4-methyl-3-oxo-pentanoyl-ACP + proton + Nicotinamide adenine dinucleotide phosphate - reduced <-> 4-methyl-3-hydroxy-pentanoyl-ACP + Nicotinamide adenine dinucleotide phosphate  (cytosol)
   Genes: 644042.15.peg.2292 or 644042.15.peg.1442

3. 4-methyl-3-hydroxy-pentanoyl-ACP hydro-lyase
   4-methyl-3-hydroxy-pentanoyl-ACP -> 4-methyl-trans-pent-2-enoyl-ACP + Water  (cytosol)
   Genes: 644042.15.peg.1438 or 644042.15.peg.1445

4. 4-methyl-trans-pent-2-enoyl-ACPNAD+ oxidoreductase (A-specific)
   4-methyl-trans-pent-2-enoyl-ACP + proton + Nicotinamide adenine dinucleotide - reduced -> 4-methyl-pentanoyl-ACP + Nicotinamide adenine dinucleotide  (cytosol)
   Genes: 644042.15.peg.1449

5. 4-methyl-pentanoyl-ACPmalonyl-[acyl-carrier-protein] C-acyltransferase (decarboxylating)
   4-methyl-pentanoyl-ACP + proton + Malonyl-[acyl-carrier protein] -> 6-methyl-3-oxo-heptanoyl-ACP + acyl carrier protein + carbon dioxide  (cytosol)
   Genes: (644042.15.peg.1439 or 644042.15.peg.536) and 644042.15.peg.1443

6. 6-methyl-3-oxo-heptanoyl-ACPNADP+ oxidoreductase
   6-methyl-3-oxo-heptanoyl-ACP + proton + Nicotinamide adenine dinucleotide phosphate - reduced <-> 6-methyl-3-hydroxy-heptanoyl-ACP + Nicotinamide adenine dinucleotide phosphate  (cytosol)
   Genes: 644042.15.peg.2292 or 644042.15.peg.1442

7. 6-methyl-3-hydroxy-heptanoyl-ACP hydro-lyase
   6-methyl-3-hydroxy-heptanoyl-ACP -> 6-methyl-trans-hept-2-enoyl-ACP + Water  (cytosol)
   Genes: 644042.15.peg.1438 or 644042.15.peg.1445

8. 6-methyl-trans-hept-2-enoyl-ACPNAD+ oxidoreductase (A-specific)
   6-methyl-trans-hept-2-enoyl-ACP + proton + Nicotinamide adenine dinucleotide - reduced -> 6-methyl-heptanoyl-ACP + Nicotinamide adenine dinucleotide  (cytosol)
   Genes: 644042.15.peg.1449

9. 6-methyl-heptanoyl-ACPmalonyl-[acyl-carrier-protein] C-acyltransferase (decarboxylating)
   6-methyl-heptanoyl-ACP + proton + Malonyl-[acyl-carrier protein] -> 8-methyl-3-oxo-nonanoyl-ACP + acyl carrier protein + carbon dioxide  (cytosol)
   Genes: (644042.15.peg.1439 or 644042.15.peg.536) and 644042.15.peg.1443

10. 8-methyl-3-oxo-nonanoyl-ACPNADP+ oxidoreductase
   8-methyl-3-oxo-nonanoyl-ACP + proton + Nicotinamide adenine dinucleotide phosphate - reduced <-> 8-methyl-3-hydroxy-nonanoyl-ACP + Nicotinamide adenine dinucleotide phosphate  (cytosol)
   Genes: 644042.15.peg.2292 or 644042.15.peg.1442

11. 8-methyl-3-hydroxy-nonanoyl-ACP hydro-lyase
   8-methyl-3-hydroxy-nonanoyl-ACP -> 8-methyl-trans-non-2-enoyl-ACP + Water  (cytosol)
   Genes: 644042.15.peg.1438 or 644042.15.peg.1445

12. 8-methyl-trans-non-2-enoyl-ACPNAD+ oxidoreductase (A-specific)
   8-methyl-trans-non-2-enoyl-ACP + proton + Nicotinamide adenine dinucleotide - reduced -> 8-methyl-nonanoyl-ACP + Nicotinamide adenine dinucleotide  (cytosol)
   Genes: 644042.15.peg.1449

13. 8-methyl-nonanoyl-ACPmalonyl-[acyl-carrier-protein] C-acyltransferase (decarboxylating)
   8-methyl-nonanoyl-ACP + proton + Malonyl-[acyl-carrier protein] -> 10-methyl-3-oxo-undecanoyl-ACP + acyl carrier protein + carbon dioxide  (cytosol)
   Genes: (644042.15.peg.1439 or 644042.15.peg.536) and 644042.15.peg.1443

14. 10-methyl-3-oxo-undecanoyl-ACPNADP+ oxidoreductase
   10-methyl-3-oxo-undecanoyl-ACP + proton + Nicotinamide adenine dinucleotide phosphate - reduced <-> 10-methyl-3-hydroxy-undecanoyl-ACP + Nicotinamide adenine dinucleotide phosphate  (cytosol)
   Genes: 644042.15.peg.2292 or 644042.15.peg.1442

15. 10-methyl-3-hydroxy-undecanoyl-ACP hydro-lyase
   10-methyl-3-hydroxy-undecanoyl-ACP -> 10-methyl-trans-undec-2-enoyl-ACP + Water  (cytosol)
   Genes: 644042.15.peg.1438 or 644042.15.peg.1445

16. 10-methyl-trans-undec-2-enoyl-ACPNAD+ oxidoreductase (A-specific)
   10-methyl-trans-undec-2-enoyl-ACP + proton + Nicotinamide adenine dinucleotide - reduced -> 10-methyl-undecanoyl-ACP + Nicotinamide adenine dinucleotide  (cytosol)
   Genes: 644042.15.peg.1449

17. 10-methyl-undecanoyl-ACPmalonyl-[acyl-carrier-protein] C-acyltransferase (decarboxylating)
   10-methyl-undecanoyl-ACP + proton + Malonyl-[acyl-carrier protein] -> 12-methyl-3-oxo-tridecanoyl-ACP + acyl carrier protein + carbon dioxide  (cytosol)
   Genes: (644042.15.peg.1439 or 644042.15.peg.536) and 644042.15.peg.1443

18. 12-methyl-3-oxo-tridecanoyl-ACPNADP+ oxidoreductase
   12-methyl-3-oxo-tridecanoyl-ACP + proton + Nicotinamide adenine dinucleotide phosphate - reduced <-> 12-methyl-3-hydroxy-tridecanoyl-ACP + Nicotinamide adenine dinucleotide phosphate  (cytosol)
   Genes: 644042.15.peg.2292 or 644042.15.peg.1442

19. 12-methyl-3-hydroxy-tridecanoyl-ACP hydro-lyase
   12-methyl-3-hydroxy-tridecanoyl-ACP -> 12-methyl-trans-tridec-2-enoyl-ACP + Water  (cytosol)
   Genes: 644042.15.peg.1438 or 644042.15.peg.1445

20. 12-methyl-trans-tridec-2-enoyl-ACPNAD+ oxidoreductase (A-specific)
   12-methyl-trans-tridec-2-enoyl-ACP + proton + Nicotinamide adenine dinucleotide - reduced -> 12-methyl-tridecanoyl-ACP + Nicotinamide adenine dinucleotide  (cytosol)
   Genes: 644042.15.peg.1449

21. 12-methyl-tridecanoyl-ACPmalonyl-[acyl-carrier-protein] C-acyltransferase (decarboxylating)
   12-methyl-tridecanoyl-ACP + proton + Malonyl-[acyl-carrier protein] -> 14-methyl-3-oxo-pentadecanoyl-ACP + acyl carrier protein + carbon dioxide  (cytosol)
   Genes: (644042.15.peg.1439 or 644042.15.peg.536) and 644042.15.peg.1443

22. 14-methyl-3-oxo-pentadecanoyl-ACPNADP+ oxidoreductase
   14-methyl-3-oxo-pentadecanoyl-ACP + proton + Nicotinamide adenine dinucleotide phosphate - reduced <-> 14-methyl-3-hydroxy-pentadecanoyl-ACP + Nicotinamide adenine dinucleotide phosphate  (cytosol)
   Genes: 644042.15.peg.2292 or 644042.15.peg.1442

23. 14-methyl-3-hydroxy-pentadecanoyl-ACP hydro-lyase
   14-methyl-3-hydroxy-pentadecanoyl-ACP -> 14-methyl-trans-pentadec-2-enoyl-ACP + Water  (cytosol)
   Genes: 644042.15.peg.1438 or 644042.15.peg.1445

24. 14-methyl-trans-pentadec-2-enoyl-ACPNAD+ oxidoreductase (A-specific)
   14-methyl-trans-pentadec-2-enoyl-ACP + proton + Nicotinamide adenine dinucleotide - reduced -> 14-methyl-pentadecanoyl-ACP + Nicotinamide adenine dinucleotide  (cytosol)
   Genes: 644042.15.peg.1449

25. acyl-[acyl-carrier-protein] synthetase  (n-C12:0), EC 6.2.1.
   acyl carrier protein + ATP + laurate -> AMP + Dodecanoyl-ACP (n-C12:0ACP) + Diphosphate  (cytosol)

26. 3-oxoacyl-[acyl-carrier-protein] synthase (n-C14:0), EC 2.3.1.86
   Dodecanoyl-ACP (n-C12:0ACP) + proton + Malonyl-[acyl-carrier protein] -> 3-Oxotetradecanoyl-[acyl-carrier protein] + acyl carrier protein + carbon dioxide  (cytosol)
   Genes: (644042.15.peg.1439 or 644042.15.peg.536) and 644042.15.peg.1443

27. 3-oxoacyl-[acyl-carrier-protein] reductase (n-C14:0), EC 1.1.1.100, 2.3.1.-, 2.3.1.85
   3-Oxotetradecanoyl-[acyl-carrier protein] + proton + Nicotinamide adenine dinucleotide phosphate - reduced <-> (R)-3-Hydroxytetradecanoyl-[acyl-carrier protein] + Nicotinamide adenine dinucleotide phosphate  (cytosol)
   Genes: 644042.15.peg.2292 or 644042.15.peg.1442

28. 3-hydroxyacyl-[acyl-carrier-protein] dehydratase (n-C14:0), EC 2.3.1.-, 2.3.1.85, 2.3.1.86
   (R)-3-Hydroxytetradecanoyl-[acyl-carrier protein] -> Water + trans-Tetradec-2-enoyl-[acyl-carrier protein]  (cytosol)
   Genes: 644042.15.peg.1438 or 644042.15.peg.1445

29. enoyl-[acyl-carrier-protein] reductase (NADH) (n-C14:0), EC 2.3.1.-
   proton + Nicotinamide adenine dinucleotide - reduced + trans-Tetradec-2-enoyl-[acyl-carrier protein] -> Myristoyl-ACP (n-C14:0ACP) + Nicotinamide adenine dinucleotide  (cytosol)
   Genes: 644042.15.peg.1449

30. 3-oxoacyl-[acyl-carrier-protein] synthase (n-C16:0), EC 2.3.1.86
   proton + Malonyl-[acyl-carrier protein] + Myristoyl-ACP (n-C14:0ACP) -> 3-Oxohexadecanoyl-[acyl-carrier protein] + acyl carrier protein + carbon dioxide  (cytosol)
   Genes: (644042.15.peg.1439 or 644042.15.peg.536) and 644042.15.peg.1443

31. 3-oxoacyl-[acyl-carrier-protein] reductase (n-C16:0), EC 1.1.1.100, 2.3.1.-, 2.3.1.85
   3-Oxohexadecanoyl-[acyl-carrier protein] + proton + Nicotinamide adenine dinucleotide phosphate - reduced <-> R-3-hydroxypalmitoyl-[acyl-carrier protein] + Nicotinamide adenine dinucleotide phosphate  (cytosol)
   Genes: 644042.15.peg.2292 or 644042.15.peg.1442

32. 3-hydroxyacyl-[acyl-carrier-protein] dehydratase (n-C16:0), EC 2.3.1.-, 2.3.1.85, 2.3.1.86
   R-3-hydroxypalmitoyl-[acyl-carrier protein] -> Water + trans-Hexadec-2-enoyl-[acyl-carrier protein]  (cytosol)
   Genes: 644042.15.peg.1438 or 644042.15.peg.1445

33. enoyl-[acyl-carrier-protein] reductase (NADH) (n-C16:0), EC 1.3.1.9
   proton + Nicotinamide adenine dinucleotide - reduced + trans-Hexadec-2-enoyl-[acyl-carrier protein] -> Nicotinamide adenine dinucleotide + Palmitoyl-ACP (n-C16:0ACP)  (cytosol)
   Genes: 644042.15.peg.1449

34. 3-oxoacyl-[acyl-carrier-protein] synthase (n-C18:0), EC 2.3.1.41
   proton + Malonyl-[acyl-carrier protein] + Palmitoyl-ACP (n-C16:0ACP) -> 3-Oxooctadecanoyl-[acyl-carrier protein] + acyl carrier protein + carbon dioxide  (cytosol)
   Genes: (644042.15.peg.1439 or 644042.15.peg.536) and 644042.15.peg.1443

35. 3-oxoacyl-[acyl-carrier-protein] reductase (n-C18:0), EC 1.1.1.100
   3-Oxooctadecanoyl-[acyl-carrier protein] + proton + Nicotinamide adenine dinucleotide phosphate - reduced <-> (R)-3-Hydroxyoctadecanoyl-[acyl-carrier protein] + Nicotinamide adenine dinucleotide phosphate  (cytosol)
   Genes: 644042.15.peg.2292 or 644042.15.peg.1442

36. 3-hydroxyacyl-[acyl-carrier-protein] dehydratase (n-C18:0), EC 2.3.1.-, 4.2.1.-, 4.2.1.61
   (R)-3-Hydroxyoctadecanoyl-[acyl-carrier protein] -> Water + trans-octadec-2-enoyl-[acyl-carrier protein]  (cytosol)
   Genes: 644042.15.peg.1438 or 644042.15.peg.1445

37. enoyl-[acyl-carrier-protein] reductase (NADH) (n-C18:0), EC 1.3.1.9
   proton + Nicotinamide adenine dinucleotide - reduced + trans-octadec-2-enoyl-[acyl-carrier protein] -> Nicotinamide adenine dinucleotide + Octadecanoyl-ACP (n-C18:0ACP)  (cytosol)
   Genes: 644042.15.peg.1449

38. 3-hydroxy-palmetoyl-ACP synthesis
   2 proton + Malonyl-[acyl-carrier protein] + Myristoyl-ACP (n-C14:0ACP) + Nicotinamide adenine dinucleotide phosphate - reduced -> R-3-hydroxypalmitoyl-[acyl-carrier protein] + acyl carrier protein + carbon dioxide + Nicotinamide adenine dinucleotide phosphate  (cytosol)

39. 3-methylbutanoyl-ACPmalonyl-[acyl-carrier-protein] C-acyltransferase (decarboxylating)
   3-methylbutanoyl-ACP,isovaleryl-ACP + proton + Malonyl-[acyl-carrier protein] -> 5-methyl-3-oxo-hexanoyl-ACP + acyl carrier protein + carbon dioxide  (cytosol)
   Genes: (644042.15.peg.1439 or 644042.15.peg.536) and 644042.15.peg.1443

40. 5-methyl-3-oxo-hexanoyl-ACPNADP+ oxidoreductase
   5-methyl-3-oxo-hexanoyl-ACP + proton + Nicotinamide adenine dinucleotide phosphate - reduced <-> 5-methyl-3-hydroxy-hexanoyl-ACP + Nicotinamide adenine dinucleotide phosphate  (cytosol)
   Genes: 644042.15.peg.2292 or 644042.15.peg.1442

41. 5-methyl-3-hydroxy-hexanoyl-ACP hydro-lyase
   5-methyl-3-hydroxy-hexanoyl-ACP -> 5-methyl-trans-hex-2-enoyl-ACP + Water  (cytosol)
   Genes: 644042.15.peg.1438 or 644042.15.peg.1445

42. 5-methyl-trans-hex-2-enoyl-ACPNAD+ oxidoreductase (A-specific)
   5-methyl-trans-hex-2-enoyl-ACP + proton + Nicotinamide adenine dinucleotide - reduced -> 5-methyl-hexanoyl-ACP + Nicotinamide adenine dinucleotide  (cytosol)
   Genes: 644042.15.peg.1449

43. 5-methyl-hexanoyl-ACPmalonyl-[acyl-carrier-protein] C-acyltransferase (decarboxylating)
   5-methyl-hexanoyl-ACP + proton + Malonyl-[acyl-carrier protein] -> 7-methyl-3-oxo-octanoyl-ACP + acyl carrier protein + carbon dioxide  (cytosol)
   Genes: (644042.15.peg.1439 or 644042.15.peg.536) and 644042.15.peg.1443

44. 7-methyl-3-oxo-octanoyl-ACPNADP+ oxidoreductase
   7-methyl-3-oxo-octanoyl-ACP + proton + Nicotinamide adenine dinucleotide phosphate - reduced <-> 7-methyl-3-hydroxy-octanoyl-ACP + Nicotinamide adenine dinucleotide phosphate  (cytosol)
   Genes: 644042.15.peg.2292 or 644042.15.peg.1442

45. 7-methyl-3-hydroxy-octanoyl-ACP hydro-lyase
   7-methyl-3-hydroxy-octanoyl-ACP -> 7-methyl-trans-oct-2-enoyl-ACP + Water  (cytosol)
   Genes: 644042.15.peg.1438 or 644042.15.peg.1445

46. 7-methyl-trans-oct-2-enoyl-ACPNAD+ oxidoreductase (A-specific)
   7-methyl-trans-oct-2-enoyl-ACP + proton + Nicotinamide adenine dinucleotide - reduced -> 7-methyl-octanoyl-ACP + Nicotinamide adenine dinucleotide  (cytosol)
   Genes: 644042.15.peg.1449

47. 7-methyl-octanoyl-ACPmalonyl-[acyl-carrier-protein] C-acyltransferase (decarboxylating)
   7-methyl-octanoyl-ACP + proton + Malonyl-[acyl-carrier protein] -> 9-methyl-3-oxo-decanoyl-ACP + acyl carrier protein + carbon dioxide  (cytosol)
   Genes: (644042.15.peg.1439 or 644042.15.peg.536) and 644042.15.peg.1443

48. 9-methyl-3-oxo-decanoyl-ACPNADP+ oxidoreductase
   9-methyl-3-oxo-decanoyl-ACP + proton + Nicotinamide adenine dinucleotide phosphate - reduced <-> 9-methyl-3-hydroxy-decanoyl-ACP + Nicotinamide adenine dinucleotide phosphate  (cytosol)
   Genes: 644042.15.peg.2292 or 644042.15.peg.1442

49. 9-methyl-3-hydroxy-decanoyl-ACP hydro-lyase
   9-methyl-3-hydroxy-decanoyl-ACP -> 9-methyl-trans-dec-2-enoyl-ACP + Water  (cytosol)
   Genes: 644042.15.peg.1438 or 644042.15.peg.1445

50. 9-methyl-trans-dec-2-enoyl-ACPNAD+ oxidoreductase (A-specific)
   9-methyl-trans-dec-2-enoyl-ACP + proton + Nicotinamide adenine dinucleotide - reduced -> 9-methyl-decanoyl-ACP + Nicotinamide adenine dinucleotide  (cytosol)
   Genes: 644042.15.peg.1449

51. 9-methyl-decanoyl-ACPmalonyl-[acyl-carrier-protein] C-acyltransferase (decarboxylating)
   9-methyl-decanoyl-ACP + proton + Malonyl-[acyl-carrier protein] -> 11-methyl-3-oxo-dodecanoyl-ACP + acyl carrier protein + carbon dioxide  (cytosol)
   Genes: (644042.15.peg.1439 or 644042.15.peg.536) and 644042.15.peg.1443

52. 11-methyl-3-oxo-dodecanoyl-ACPNADP+ oxidoreductase
   11-methyl-3-oxo-dodecanoyl-ACP + proton + Nicotinamide adenine dinucleotide phosphate - reduced <-> 11-methyl-3-hydroxy-dodecanoyl-ACP + Nicotinamide adenine dinucleotide phosphate  (cytosol)
   Genes: 644042.15.peg.2292 or 644042.15.peg.1442

53. 11-methyl-3-hydroxy-dodecanoyl-ACP hydro-lyase
   11-methyl-3-hydroxy-dodecanoyl-ACP -> 11-methyl-trans-dodec-2-enoyl-ACP + Water  (cytosol)
   Genes: 644042.15.peg.1438 or 644042.15.peg.1445

54. 11-methyl-trans-dodec-2-enoyl-ACPNAD+ oxidoreductase (A-specific)
   11-methyl-trans-dodec-2-enoyl-ACP + proton + Nicotinamide adenine dinucleotide - reduced -> 11-methyl-dodecanoyl-ACP + Nicotinamide adenine dinucleotide  (cytosol)
   Genes: 644042.15.peg.1449

55. 11-methyl-dodecanoyl-ACPmalonyl-[acyl-carrier-protein] C-acyltransferase (decarboxylating)
   11-methyl-dodecanoyl-ACP + proton + Malonyl-[acyl-carrier protein] -> 13-methyl-3-oxo-tetra-decanoyl-ACP + acyl carrier protein + carbon dioxide  (cytosol)
   Genes: (644042.15.peg.1439 or 644042.15.peg.536) and 644042.15.peg.1443

56. 13-methyl-3-oxo-tetra-decanoyl-ACPNADP+ oxidoreductase
   13-methyl-3-oxo-tetra-decanoyl-ACP + proton + Nicotinamide adenine dinucleotide phosphate - reduced <-> 13-methyl-3-hydroxy-tetra-decanoyl-ACP + Nicotinamide adenine dinucleotide phosphate  (cytosol)
   Genes: 644042.15.peg.2292 or 644042.15.peg.1442

57. 13-methyl-3-hydroxy-tetra-decanoyl-ACP hydro-lyase
   13-methyl-3-hydroxy-tetra-decanoyl-ACP -> 13-methyl-trans-tetra-dec-2-enoyl-ACP + Water  (cytosol)
   Genes: 644042.15.peg.1438 or 644042.15.peg.1445

58. 13-methyl-trans-tetra-dec-2-enoyl-ACPNAD+ oxidoreductase (A-specific)
   13-methyl-trans-tetra-dec-2-enoyl-ACP + proton + Nicotinamide adenine dinucleotide - reduced -> 13-methyl-tetra-decanoyl-ACP + Nicotinamide adenine dinucleotide  (cytosol)
   Genes: 644042.15.peg.1449

59. 13-methyl-tetra-decanoyl-ACPmalonyl-[acyl-carrier-protein] C-acyltransferase (decarboxylating)
   13-methyl-tetra-decanoyl-ACP + proton + Malonyl-[acyl-carrier protein] -> 15-methyl-3-oxo-hexa-decanoyl-ACP + acyl carrier protein + carbon dioxide  (cytosol)
   Genes: (644042.15.peg.1439 or 644042.15.peg.536) and 644042.15.peg.1443

60. 15-methyl-3-oxo-hexa-decanoyl-ACPNADP+ oxidoreductase
   15-methyl-3-oxo-hexa-decanoyl-ACP + proton + Nicotinamide adenine dinucleotide phosphate - reduced <-> 15-methyl-3-hydroxy-hexa-decanoyl-ACP + Nicotinamide adenine dinucleotide phosphate  (cytosol)
   Genes: 644042.15.peg.2292 or 644042.15.peg.1442

61. 15-methyl-3-hydroxy-hexa-decanoyl-ACP hydro-lyase
   15-methyl-3-hydroxy-hexa-decanoyl-ACP -> 15-methyl-trans-hexa-dec-2-enoyl-ACP + Water  (cytosol)
   Genes: 644042.15.peg.1438 or 644042.15.peg.1445

62. 15-methyl-trans-hexa-dec-2-enoyl-ACPNAD+ oxidoreductase (A-specific)
   15-methyl-trans-hexa-dec-2-enoyl-ACP + proton + Nicotinamide adenine dinucleotide - reduced -> 15-methyl-hexa-decanoyl-ACP + Nicotinamide adenine dinucleotide  (cytosol)
   Genes: 644042.15.peg.1449

63. 4-methyl-3-oxo-hexanoyl-ACPmalonyl-[acyl-carrier-protein] C-acyltransferase (decarboxylating)
   2-methylbutanoyl-ACP,2-methylbutyryl-ACP + proton + Malonyl-[acyl-carrier protein] -> 4-methyl-3-oxo-hexanoyl-ACP + acyl carrier protein + carbon dioxide  (cytosol)
   Genes: (644042.15.peg.1439 or 644042.15.peg.536) and 644042.15.peg.1443

64. 4-methyl-3-oxo-hexanoyl-ACPNADP+ oxidoreductase
   4-methyl-3-oxo-hexanoyl-ACP + proton + Nicotinamide adenine dinucleotide phosphate - reduced <-> 4-methyl-3-hydroxy-hexanoyl-ACP + Nicotinamide adenine dinucleotide phosphate  (cytosol)
   Genes: 644042.15.peg.2292 or 644042.15.peg.1442

65. 4-methyl-3-hydroxy-hexanoyl-ACP hydro-lyase
   4-methyl-3-hydroxy-hexanoyl-ACP -> 4-methyl-trans-hex-2-enoyl-ACP + Water  (cytosol)
   Genes: 644042.15.peg.1438 or 644042.15.peg.1445

66. 4-methyl-trans-hex-2-enoyl-ACPNAD+ oxidoreductase (A-specific)
   4-methyl-trans-hex-2-enoyl-ACP + proton + Nicotinamide adenine dinucleotide - reduced -> 4-methyl-hexanoyl-ACP + Nicotinamide adenine dinucleotide  (cytosol)
   Genes: 644042.15.peg.1449

67. 4-methyl-hexanoyl-ACPmalonyl-[acyl-carrier-protein] C-acyltransferase (decarboxylating)
   4-methyl-hexanoyl-ACP + proton + Malonyl-[acyl-carrier protein] -> 6-methyl-3-oxo-octanoyl-ACP + acyl carrier protein + carbon dioxide  (cytosol)
   Genes: (644042.15.peg.1439 or 644042.15.peg.536) and 644042.15.peg.1443

68. 6-methyl-3-oxo-octanoyl-ACPNADP+ oxidoreductase
   6-methyl-3-oxo-octanoyl-ACP + proton + Nicotinamide adenine dinucleotide phosphate - reduced <-> 6-methyl-3-hydroxy-octanoyl-ACP + Nicotinamide adenine dinucleotide phosphate  (cytosol)
   Genes: 644042.15.peg.2292 or 644042.15.peg.1442

69. 6-methyl-3-hydroxy-octanoyl-ACP hydro-lyase
   6-methyl-3-hydroxy-octanoyl-ACP -> 6-methyl-trans-oct-2-enoyl-ACP + Water  (cytosol)
   Genes: 644042.15.peg.1438 or 644042.15.peg.1445

70. 6-methyl-trans-oct-2-enoyl-ACPNAD+ oxidoreductase (A-specific)
   6-methyl-trans-oct-2-enoyl-ACP + proton + Nicotinamide adenine dinucleotide - reduced -> 6-methyl-octanoyl-ACP + Nicotinamide adenine dinucleotide  (cytosol)
   Genes: 644042.15.peg.1449

71. 6-methyl-octanoyl-ACPmalonyl-[acyl-carrier-protein] C-acyltransferase (decarboxylating)
   6-methyl-octanoyl-ACP + proton + Malonyl-[acyl-carrier protein] -> 8-methyl-3-oxo-decanoyl-ACP + acyl carrier protein + carbon dioxide  (cytosol)
   Genes: (644042.15.peg.1439 or 644042.15.peg.536) and 644042.15.peg.1443

72. 8-methyl-3-oxo-decanoyl-ACPNADP+ oxidoreductase
   8-methyl-3-oxo-decanoyl-ACP + proton + Nicotinamide adenine dinucleotide phosphate - reduced <-> 8-methyl-3-hydroxy-decanoyl-ACP + Nicotinamide adenine dinucleotide phosphate  (cytosol)
   Genes: 644042.15.peg.2292 or 644042.15.peg.1442

73. 8-methyl-3-hydroxy-decanoyl-ACP hydro-lyase
   8-methyl-3-hydroxy-decanoyl-ACP -> 8-methyl-trans-dec-2-enoyl-ACP + Water  (cytosol)
   Genes: 644042.15.peg.1438 or 644042.15.peg.1445

74. 8-methyl-trans-dec-2-enoyl-ACPNAD+ oxidoreductase (A-specific)
   8-methyl-trans-dec-2-enoyl-ACP + proton + Nicotinamide adenine dinucleotide - reduced -> 8-methyl-decanoyl-ACP + Nicotinamide adenine dinucleotide  (cytosol)
   Genes: 644042.15.peg.1449

75. 8-methyl-decanoyl-ACPmalonyl-[acyl-carrier-protein] C-acyltransferase (decarboxylating)
   8-methyl-decanoyl-ACP + proton + Malonyl-[acyl-carrier protein] -> 10-methyl-3-oxo-dodecanoyl-ACP + acyl carrier protein + carbon dioxide  (cytosol)
   Genes: (644042.15.peg.1439 or 644042.15.peg.536) and 644042.15.peg.1443

76. 10-methyl-3-oxo-dodecanoyl-ACPNADP+ oxidoreductase
   10-methyl-3-oxo-dodecanoyl-ACP + proton + Nicotinamide adenine dinucleotide phosphate - reduced <-> 10-methyl-3-hydroxy-dodecanoyl-ACP + Nicotinamide adenine dinucleotide phosphate  (cytosol)
   Genes: 644042.15.peg.2292 or 644042.15.peg.1442

77. 10-methyl-3-hydroxy-dodecanoyl-ACP hydro-lyase
   10-methyl-3-hydroxy-dodecanoyl-ACP -> 10-methyl-trans-dodec-2-enoyl-ACP + Water  (cytosol)
   Genes: 644042.15.peg.1438 or 644042.15.peg.1445

78. 10-methyl-trans-dodec-2-enoyl-ACPNAD+ oxidoreductase (A-specific)
   10-methyl-trans-dodec-2-enoyl-ACP + proton + Nicotinamide adenine dinucleotide - reduced -> 10-methyl-dodecanoyl-ACP + Nicotinamide adenine dinucleotide  (cytosol)
   Genes: 644042.15.peg.1449

79. 10-methyl-dodecanoyl-ACPmalonyl-[acyl-carrier-protein] C-acyltransferase (decarboxylating)
   10-methyl-dodecanoyl-ACP + proton + Malonyl-[acyl-carrier protein] -> 12-methyl-3-oxo-tetra-decanoyl-ACP + acyl carrier protein + carbon dioxide  (cytosol)
   Genes: (644042.15.peg.1439 or 644042.15.peg.536) and 644042.15.peg.1443

80. 12-methyl-3-oxo-tetra-decanoyl-ACPNADP+ oxidoreductase
   12-methyl-3-oxo-tetra-decanoyl-ACP + proton + Nicotinamide adenine dinucleotide phosphate - reduced <-> 12-methyl-3-hydroxy-tetra-decanoyl-ACP + Nicotinamide adenine dinucleotide phosphate  (cytosol)
   Genes: 644042.15.peg.2292 or 644042.15.peg.1442

81. 12-methyl-3-hydroxy-tetra-decanoyl-ACP hydro-lyase
   12-methyl-3-hydroxy-tetra-decanoyl-ACP -> 12-methyl-trans-tetra-dec-2-enoyl-ACP + Water  (cytosol)
   Genes: 644042.15.peg.1438 or 644042.15.peg.1445

82. 12-methyl-trans-tetra-dec-2-enoyl-ACPNAD+ oxidoreductase (A-specific)
   12-methyl-trans-tetra-dec-2-enoyl-ACP + proton + Nicotinamide adenine dinucleotide - reduced -> 12-methyl-tetra-decanoyl-ACP + Nicotinamide adenine dinucleotide  (cytosol)
   Genes: 644042.15.peg.1449

83. 12-methyl-tetra-decanoyl-ACPmalonyl-[acyl-carrier-protein] C-acyltransferase (decarboxylating)
   12-methyl-tetra-decanoyl-ACP + proton + Malonyl-[acyl-carrier protein] -> 14-methyl-3-oxo-hexa-decanoyl-ACP + acyl carrier protein + carbon dioxide  (cytosol)
   Genes: (644042.15.peg.1439 or 644042.15.peg.536) and 644042.15.peg.1443

84. 14-methyl-3-oxo-hexa-decanoyl-ACPNADP+ oxidoreductase
   14-methyl-3-oxo-hexa-decanoyl-ACP + proton + Nicotinamide adenine dinucleotide phosphate - reduced <-> 14-methyl-3-hydroxy-hexa-decanoyl-ACP + Nicotinamide adenine dinucleotide phosphate  (cytosol)
   Genes: 644042.15.peg.2292 or 644042.15.peg.1442

85. 14-methyl-3-hydroxy-hexa-decanoyl-ACP hydro-lyase
   14-methyl-3-hydroxy-hexa-decanoyl-ACP -> 14-methyl-trans-hexa-dec-2-enoyl-ACP + Water  (cytosol)
   Genes: 644042.15.peg.1438 or 644042.15.peg.1445

86. 14-methyl-trans-hexa-dec-2-enoyl-ACPNAD+ oxidoreductase (A-specific)
   14-methyl-trans-hexa-dec-2-enoyl-ACP + proton + Nicotinamide adenine dinucleotide - reduced -> 14-methyl-hexa-decanoyl-ACP + Nicotinamide adenine dinucleotide  (cytosol)
   Genes: 644042.15.peg.1449

87. beta-ketoacyl-ACP synthase, EC 2.3.1.-, 2.3.1.179, 2.3.1.180
   Acetyl-ACP + proton + Malonyl-[acyl-carrier protein] -> acyl carrier protein + Acetoacetyl-ACP + carbon dioxide  (cytosol)
   Genes: (644042.15.peg.1439 or 644042.15.peg.536) and 644042.15.peg.1443

88. 3-oxoacyl-[acyl-carrier-protein] reductase (n-C4:0), EC 1.1.1.100
   Acetoacetyl-ACP + proton + Nicotinamide adenine dinucleotide phosphate - reduced <-> (3R)-3-Hydroxyacyl-[acyl-carrier protein] + Nicotinamide adenine dinucleotide phosphate  (cytosol)
   Genes: 644042.15.peg.2292 or 644042.15.peg.1442

89. 3-hydroxyacyl-[acyl-carrier-protein] dehydratase (n-C4:0), EC 4.2.1.58
   (3R)-3-Hydroxyacyl-[acyl-carrier protein] -> But-2-enoyl-[acyl-carrier protein] + Water  (cytosol)
   Genes: 644042.15.peg.1438 or 644042.15.peg.1445

90. enoyl-[acyl-carrier-protein] reductase (NADH) (n-C4:0), EC 2.3.1.-
   But-2-enoyl-[acyl-carrier protein] + proton + Nicotinamide adenine dinucleotide - reduced -> Butyryl-ACP (n-C4:0ACP) + Nicotinamide adenine dinucleotide  (cytosol)
   Genes: 644042.15.peg.1449

91. 3-oxoacyl-[acyl-carrier-protein] synthase (n-C6:0), EC 2.3.1.86
   Butyryl-ACP (n-C4:0ACP) + proton + Malonyl-[acyl-carrier protein] -> 3-Oxohexanoyl-[acyl-carrier protein] + acyl carrier protein + carbon dioxide  (cytosol)
   Genes: (644042.15.peg.1439 or 644042.15.peg.536) and 644042.15.peg.1443

92. 3-oxoacyl-[acyl-carrier-protein] reductase (n-C6:0), EC 1.1.1.100, 2.3.1.-, 2.3.1.85
   3-Oxohexanoyl-[acyl-carrier protein] + proton + Nicotinamide adenine dinucleotide phosphate - reduced <-> (R)-3-Hydroxyhexanoyl-[acyl-carrier protein] + Nicotinamide adenine dinucleotide phosphate  (cytosol)
   Genes: 644042.15.peg.2292 or 644042.15.peg.1442

93. 3-hydroxyacyl-[acyl-carrier-protein] dehydratase (n-C6:0), EC 2.3.1.-, 2.3.1.85, 2.3.1.86
   (R)-3-Hydroxyhexanoyl-[acyl-carrier protein] -> Water + trans-Hex-2-enoyl-[acyl-carrier protein]  (cytosol)
   Genes: 644042.15.peg.1438 or 644042.15.peg.1445

94. enoyl-[acyl-carrier-protein] reductase (NADH) (n-C6:0), EC 2.3.1.-
   proton + Nicotinamide adenine dinucleotide - reduced + trans-Hex-2-enoyl-[acyl-carrier protein] -> Hexanoyl-ACP (n-C6:0ACP) + Nicotinamide adenine dinucleotide  (cytosol)
   Genes: 644042.15.peg.1449

95. 3-oxoacyl-[acyl-carrier-protein] synthase (n-C8:0), EC 2.3.1.86
   proton + Hexanoyl-ACP (n-C6:0ACP) + Malonyl-[acyl-carrier protein] -> 3-Oxooctanoyl-[acyl-carrier protein] + acyl carrier protein + carbon dioxide  (cytosol)
   Genes: (644042.15.peg.1439 or 644042.15.peg.536) and 644042.15.peg.1443

96. 3-oxoacyl-[acyl-carrier-protein] reductase (n-C8:0), EC 1.1.1.100, 2.3.1.-, 2.3.1.85
   3-Oxooctanoyl-[acyl-carrier protein] + proton + Nicotinamide adenine dinucleotide phosphate - reduced <-> (R)-3-Hydroxyoctanoyl-[acyl-carrier protein] + Nicotinamide adenine dinucleotide phosphate  (cytosol)
   Genes: 644042.15.peg.2292 or 644042.15.peg.1442

97. 3-hydroxyacyl-[acyl-carrier-protein] dehydratase (n-C8:0), EC 2.3.1.-, 2.3.1.85, 2.3.1.86
   (R)-3-Hydroxyoctanoyl-[acyl-carrier protein] -> Water + trans-Oct-2-enoyl-[acyl-carrier protein]  (cytosol)
   Genes: 644042.15.peg.1438 or 644042.15.peg.1445

98. enoyl-[acyl-carrier-protein] reductase (NADH) (n-C8:0), EC 2.3.1.-
   proton + Nicotinamide adenine dinucleotide - reduced + trans-Oct-2-enoyl-[acyl-carrier protein] -> Nicotinamide adenine dinucleotide + Octanoyl-ACP (n-C8:0ACP)  (cytosol)
   Genes: 644042.15.peg.1449

99. 3-oxoacyl-[acyl-carrier-protein] synthase (n-C10:0), EC 2.3.1.86
   proton + Malonyl-[acyl-carrier protein] + Octanoyl-ACP (n-C8:0ACP) -> 3-Oxodecanoyl-[acyl-carrier protein] + acyl carrier protein + carbon dioxide  (cytosol)
   Genes: (644042.15.peg.1439 or 644042.15.peg.536) and 644042.15.peg.1443

100. 3-oxoacyl-[acyl-carrier-protein] reductase (n-C10:0), EC 1.1.1.100, 2.3.1.-, 2.3.1.85
   3-Oxodecanoyl-[acyl-carrier protein] + proton + Nicotinamide adenine dinucleotide phosphate - reduced <-> (R)-3-Hydroxydecanoyl-[acyl-carrier protein] + Nicotinamide adenine dinucleotide phosphate  (cytosol)
   Genes: 644042.15.peg.2292 or 644042.15.peg.1442

101. 3-hydroxyacyl-[acyl-carrier-protein] dehydratase (n-C10:0), EC 2.3.1.-, 2.3.1.85, 2.3.1.86
   (R)-3-Hydroxydecanoyl-[acyl-carrier protein] -> Water + trans-Dec-2-enoyl-[acyl-carrier protein]  (cytosol)
   Genes: 644042.15.peg.1438 or 644042.15.peg.1445

102. enoyl-[acyl-carrier-protein] reductase (NADH) (n-C10:0), EC 2.3.1.-
   proton + Nicotinamide adenine dinucleotide - reduced + trans-Dec-2-enoyl-[acyl-carrier protein] -> Decanoyl-ACP (n-C10:0ACP) + Nicotinamide adenine dinucleotide  (cytosol)
   Genes: 644042.15.peg.1449

103. 3-oxoacyl-[acyl-carrier-protein] synthase (n-C12:0), EC 2.3.1.86
   Decanoyl-ACP (n-C10:0ACP) + proton + Malonyl-[acyl-carrier protein] -> 3-Oxododecanoyl-[acyl-carrier protein] + acyl carrier protein + carbon dioxide  (cytosol)
   Genes: (644042.15.peg.1439 or 644042.15.peg.536) and 644042.15.peg.1443

104. 3-oxoacyl-[acyl-carrier-protein] reductase (n-C12:0), EC 1.1.1.100, 2.3.1.-, 2.3.1.85
   3-Oxododecanoyl-[acyl-carrier protein] + proton + Nicotinamide adenine dinucleotide phosphate - reduced <-> (R)-3-Hydroxydodecanoyl-[acyl-carrier protein] + Nicotinamide adenine dinucleotide phosphate  (cytosol)
   Genes: 644042.15.peg.2292 or 644042.15.peg.1442

105. 3-hydroxyacyl-[acyl-carrier-protein] dehydratase (n-C12:0), EC 2.3.1.-, 2.3.1.85, 2.3.1.86
   (R)-3-Hydroxydodecanoyl-[acyl-carrier protein] -> Water + trans-Dodec-2-enoyl-[acyl-carrier protein]  (cytosol)
   Genes: 644042.15.peg.1438 or 644042.15.peg.1445

106. enoyl-[acyl-carrier-protein] reductase (NADH) (n-C12:0), EC 2.3.1.-
   proton + Nicotinamide adenine dinucleotide - reduced + trans-Dodec-2-enoyl-[acyl-carrier protein] -> Dodecanoyl-ACP (n-C12:0ACP) + Nicotinamide adenine dinucleotide  (cytosol)
   Genes: 644042.15.peg.1449